Pathway: Metabolic pathways - Rhodococcus erythropolis BG43 (part 5 of 10)
KEGG pathway reb01100
Organism: Rhodococcus erythropolis BG43 (Prokaryotes > Bacteria > Actinomycetota > Rhodococcus)
The steps and any description are KEGG's general ones. This genome's genes are matched to them by orthology.
Only part of this genome's gene assignments is listed here.

[Menaquinone biosynthesis, chorismate (+ polyprenyl-PP) => menaquinol (module M00116, partly present)]
(4) (1R,6R)-6-Hydroxy-2-succinylcyclohexa-2,4-diene-1-carboxylate <=> 2-Succinylbenzoate. 2-Succinylbenzoate + H2O <=> (1R,6R)-6-Hydroxy-2-succinylcyclohexa-2,4-diene-1-carboxylate (R04031, EC 4.2.1.113). Catalysed by o-succinylbenzoate synthase: XU06_04720, XU06_08360, XU06_24095.
(5) 2-Succinylbenzoate <=> 2-Succinylbenzoyl-CoA. ATP + 2-Succinylbenzoate + CoA <=> AMP + Diphosphate + 2-Succinylbenzoyl-CoA (R04030, EC 6.2.1.26). Catalysed by o-succinylbenzoate---CoA ligase: XU06_08295.
(6) 2-Succinylbenzoyl-CoA <=> 1,4-Dihydroxy-2-naphthoyl-CoA. 2-Succinylbenzoyl-CoA <=> 1,4-Dihydroxy-2-naphthoyl-CoA + H2O (R07263, EC 4.1.3.36). Catalysed by naphthoate synthase: XU06_08350.
(7) 1,4-Dihydroxy-2-naphthoyl-CoA <=> 1,4-Dihydroxy-2-naphthoate. 1,4-Dihydroxy-2-naphthoyl-CoA + H2O <=> 1,4-Dihydroxy-2-naphthoate + CoA (R07262, EC 3.1.2.28). Catalysed by 1,4-dihydroxy-2-naphthoyl-CoA hydrolase: XU06_14485.
(8) 1,4-Dihydroxy-2-naphthoate + all-trans-Polyprenyl diphosphate <=> Demethylmenaquinol. all-trans-Polyprenyl diphosphate + 1,4-Dihydroxy-2-naphthoate <=> Demethylmenaquinol + Diphosphate + CO2 (R10757, EC 2.5.1.74). Catalysed by 1,4-dihydroxy-2-naphthoate polyprenyltransferase: XU06_08270.
(9) Demethylmenaquinol <=> Menaquinol. Demethylmenaquinol + S-Adenosyl-L-methionine <=> Menaquinol + S-Adenosyl-L-homocysteine (R09736, EC 2.1.1.163). Catalysed by demethylmenaquinone methyltransferase / 2-methoxy-6-polyprenyl-1,4-benzoquinol methylase: XU06_08395.

[C5 isoprenoid biosynthesis, non-mevalonate pathway (module M00096, partly present)]
(1) D-Glyceraldehyde 3-phosphate + Pyruvate <=> 1-Deoxy-D-xylulose 5-phosphate. Pyruvate + D-Glyceraldehyde 3-phosphate <=> 1-Deoxy-D-xylulose 5-phosphate + CO2 (R05636, EC 2.2.1.7). Catalysed by 1-deoxy-D-xylulose-5-phosphate synthase: XU06_13285.
(2) 1-Deoxy-D-xylulose 5-phosphate <=> 2-C-Methyl-D-erythritol 4-phosphate. 2-C-Methyl-D-erythritol 4-phosphate + NADP+ <=> 1-Deoxy-D-xylulose 5-phosphate + NADPH + H+ (R05688, EC 1.1.1.267). Catalysed by 1-deoxy-D-xylulose-5-phosphate reductoisomerase: XU06_11885.
(3) 2-C-Methyl-D-erythritol 4-phosphate <=> 4-(Cytidine 5'-diphospho)-2-C-methyl-D-erythritol. 2-C-Methyl-D-erythritol 4-phosphate + CTP <=> 4-(Cytidine 5'-diphospho)-2-C-methyl-D-erythritol + Diphosphate (R05633, EC 2.7.7.60). Catalysed by 2-C-methyl-D-erythritol 4-phosphate cytidylyltransferase: XU06_03565.
(4) 4-(Cytidine 5'-diphospho)-2-C-methyl-D-erythritol <=> 2-Phospho-4-(cytidine 5'-diphospho)-2-C-methyl-D-erythritol. 4-(Cytidine 5'-diphospho)-2-C-methyl-D-erythritol + ATP <=> 2-Phospho-4-(cytidine 5'-diphospho)-2-C-methyl-D-erythritol + ADP (R05634, EC 2.7.1.148). Catalysed by 4-diphosphocytidyl-2-C-methyl-D-erythritol kinase: XU06_20580.
(5) 2-Phospho-4-(cytidine 5'-diphospho)-2-C-methyl-D-erythritol <=> 2-C-Methyl-D-erythritol 2,4-cyclodiphosphate. 2-Phospho-4-(cytidine 5'-diphospho)-2-C-methyl-D-erythritol <=> 2-C-Methyl-D-erythritol 2,4-cyclodiphosphate + CMP (R05637, EC 4.6.1.12). Catalysed by 2-C-methyl-D-erythritol 2,4-cyclodiphosphate synthase: XU06_03570.
(6) 2-C-Methyl-D-erythritol 2,4-cyclodiphosphate <=> 1-Hydroxy-2-methyl-2-butenyl 4-diphosphate. 2-C-Methyl-D-erythritol 2,4-cyclodiphosphate + 2 Reduced ferredoxin <=> 1-Hydroxy-2-methyl-2-butenyl 4-diphosphate + H2O + 2 Oxidized ferredoxin (R08689, EC 1.17.7.1). Catalysed by (E)-4-hydroxy-3-methylbut-2-enyl-diphosphate synthase: XU06_11895. Alternatively: 1-Hydroxy-2-methyl-2-butenyl 4-diphosphate + H2O + Oxidized flavodoxin <=> 2-C-Methyl-D-erythritol 2,4-cyclodiphosphate + Reduced flavodoxin (R10859, EC 1.17.7.3). Catalysed by (E)-4-hydroxy-3-methylbut-2-enyl-diphosphate synthase: XU06_11895.
(7) 1-Hydroxy-2-methyl-2-butenyl 4-diphosphate <=> Isopentenyl diphosphate. 1-Hydroxy-2-methyl-2-butenyl 4-diphosphate + 2 Reduced ferredoxin + 2 H+ <=> Isopentenyl diphosphate + 2 Oxidized ferredoxin + H2O (R05884, EC 1.17.7.4). Catalysed by 4-hydroxy-3-methylbut-2-en-1-yl diphosphate reductase: XU06_19965.
(8) Isopentenyl diphosphate <=> Dimethylallyl diphosphate. Reaction R01123.

[Lysine degradation, bacteria, L-lysine => glutarate => succinate/acetyl-CoA (module M00957, partly present)]
(1) L-Lysine <=> 5-Aminopentanamide. L-Lysine + Oxygen <=> 5-Aminopentanamide + CO2 + H2O (R00449, EC 1.13.12.2). Catalysed by lysine 2-monooxygenase: XU06_03020.
(2) 5-Aminopentanamide <=> 5-Aminopentanoate. 5-Aminopentanamide + H2O <=> 5-Aminopentanoate + Ammonia (R02273, EC 3.5.1.30). Catalysed by 5-aminopentanamidase: XU06_03015.
(3) 5-Aminopentanoate <=> 5-Oxopentanoate. 5-Aminopentanoate + 2-Oxoglutarate <=> 5-Oxopentanoate + L-Glutamate (R02274, EC 2.6.1.48). Catalysed by 4-aminobutyrate aminotransferase / (S)-3-amino-2-methylpropionate transaminase / 5-aminovalerate transaminase: XU06_03035, XU06_26805.
(4) 5-Oxopentanoate <=> Glutarate. 5-Oxopentanoate + NAD+ + H2O <=> Glutarate + NADH + H+ (R02401, EC 1.2.1.20). Catalysed by succinate-semialdehyde dehydrogenase / glutarate-semialdehyde dehydrogenase: XU06_00480, XU06_03040, XU06_20990, XU06_25150.
(5) Glutarate + 2-Oxoglutarate <=> (S)-2-Hydroxyglutarate + Succinate. Reaction R12216.
(6) (S)-2-Hydroxyglutarate <=> 2-Oxoglutarate. Reaction R12217.
(7) From the product of step 4: Glutarate <=> Glutaryl-CoA. Reaction R13035.
(8) Glutaryl-CoA <=> Crotonoyl-CoA. Glutaryl-CoA + Electron-transferring flavoprotein <=> Crotonoyl-CoA + Reduced electron-transferring flavoprotein + CO2 (R02488, EC 1.3.8.6). Catalysed by glutaryl-CoA dehydrogenase: XU06_23380, XU06_30425.
(9) Crotonoyl-CoA <=> (S)-3-Hydroxybutanoyl-CoA. Reaction R03026 (XU06_11285, XU06_18540, XU06_19345, XU06_02070), as in step 26 of module M00087.
(10) (S)-3-Hydroxybutanoyl-CoA <=> Acetoacetyl-CoA. Reaction R01975 (XU06_27330, XU06_02070), as in step 27 of module M00087.
(11) Acetoacetyl-CoA <=> Acetyl-CoA. Reaction R00238 (XU06_01050, XU06_02065, XU06_02165, XU06_04200, XU06_04365, XU06_04390, XU06_05325, XU06_05760, XU06_18240, XU06_20135, XU06_20555, XU06_21305, XU06_21310, XU06_24605, XU06_24945, XU06_25060, XU06_25480, XU06_26395, XU06_00730, XU06_06965, XU06_13315, XU06_23710, XU06_23755, XU06_24595, XU06_24990, XU06_27115, XU06_29550), as in step 28 of module M00087.

[NAD biosynthesis, tryptophan => quinolinate => NAD (module M00912, partly present)]
(1) L-Tryptophan <=> L-Formylkynurenine. L-Tryptophan + Oxygen <=> L-Formylkynurenine (R00678, EC 1.13.11.11). Catalysed by tryptophan 2,3-dioxygenase: XU06_04705.
(2) L-Formylkynurenine <=> L-Kynurenine. L-Formylkynurenine + H2O <=> Formate + L-Kynurenine (R01959, EC 3.5.1.9). Catalysed by arylformamidase: XU06_26310.
(3) L-Kynurenine <=> 3-Hydroxy-L-kynurenine. Reaction R01960.
(4) 3-Hydroxy-L-kynurenine <=> 3-Hydroxyanthranilate. 3-Hydroxy-L-kynurenine + H2O <=> 3-Hydroxyanthranilate + L-Alanine (R02668, EC 3.7.1.3). Catalysed by kynureninase: XU06_26305.
(5) 3-Hydroxyanthranilate <=> 2-Amino-3-carboxymuconate semialdehyde. 3-Hydroxyanthranilate + Oxygen <=> 2-Amino-3-carboxymuconate semialdehyde (R02665, EC 1.13.11.6). Catalysed by 3-hydroxyanthranilate 3,4-dioxygenase: XU06_02475.
(6) 2-Amino-3-carboxymuconate semialdehyde <=> Quinolinate. Quinolinate + H2O <=> 2-Amino-3-carboxymuconate semialdehyde (R04293). Non-enzymatic.
(7) Quinolinate <=> Nicotinate D-ribonucleotide. Reaction R03348 (XU06_16125), as in step 3 of module M00115.
(8) Nicotinate D-ribonucleotide <=> Deamino-NAD+. Reaction R03005 (XU06_17635), as in step 4 of module M00115.
(9) Deamino-NAD+ <=> NAD+. Reaction R00189 (XU06_11185), as in step 5 of module M00115.

[Tryptophan biosynthesis, chorismate => tryptophan (module M00023, partly present)]
(1) Chorismate <=> Anthranilate. Chorismate + Ammonia <=> Anthranilate + Pyruvate + H2O (R00985, EC 4.1.3.27). Catalysed by anthranilate synthase component I: XU06_15690. Alternatively: Chorismate + L-Glutamine <=> Anthranilate + Pyruvate + L-Glutamate (R00986, EC 4.1.3.27). Catalysed by anthranilate synthase component I: XU06_15690.
(2) Anthranilate <=> N-(5-Phospho-D-ribosyl)anthranilate. N-(5-Phospho-D-ribosyl)anthranilate + Diphosphate <=> Anthranilate + 5-Phospho-alpha-D-ribose 1-diphosphate (R01073, EC 2.4.2.18). Catalysed by anthranilate phosphoribosyltransferase: XU06_16690.
(3) N-(5-Phospho-D-ribosyl)anthranilate <=> 1-(2-Carboxyphenylamino)-1-deoxy-D-ribulose 5-phosphate (R03509, EC 5.3.1.24). Catalysed by phosphoribosylanthranilate isomerase: XU06_23345; phosphoribosyl isomerase A: XU06_15950.
(4) 1-(2-Carboxyphenylamino)-1-deoxy-D-ribulose 5-phosphate <=> Indoleglycerol phosphate. 1-(2-Carboxyphenylamino)-1-deoxy-D-ribulose 5-phosphate <=> Indoleglycerol phosphate + CO2 + H2O (R03508, EC 4.1.1.48). Catalysed by indole-3-glycerol phosphate synthase: XU06_15680.
(5) Indoleglycerol phosphate <=> L-Tryptophan. L-Serine + Indoleglycerol phosphate <=> L-Tryptophan + D-Glyceraldehyde 3-phosphate + H2O (R02722, EC 4.2.1.20). Catalysed by tryptophan synthase alpha chain: XU06_15670, XU06_30255; tryptophan synthase beta chain: XU06_15675, XU06_30250; tryptophan synthase beta chain: XU06_04080.

[De novo pyrimidine biosynthesis, glutamine (+ PRPP) => UMP (module M00051, partly present)]
(1) L-Glutamine <=> Carbamoyl phosphate. 2 ATP + L-Glutamine + HCO3- + H2O <=> 2 ADP + Orthophosphate + L-Glutamate + Carbamoyl phosphate (R00575, EC 6.3.5.5). Catalysed by carbamoyl-phosphate synthase large subunit: carB (XU06_13955); carbamoyl-phosphate synthase small subunit: XU06_13950.
(2) Carbamoyl phosphate <=> N-Carbamoyl-L-aspartate. Carbamoyl phosphate + L-Aspartate <=> Orthophosphate + N-Carbamoyl-L-aspartate (R01397, EC 2.1.3.2). Catalysed by aspartate carbamoyltransferase catalytic subunit: XU06_13935.
(3) N-Carbamoyl-L-aspartate <=> (S)-Dihydroorotate. (S)-Dihydroorotate + H2O <=> N-Carbamoyl-L-aspartate (R01993, EC 3.5.2.3). Catalysed by dihydroorotase: pyrC (XU06_13940).
(4) (S)-Dihydroorotate <=> Orotate. (S)-Dihydroorotate + Quinone <=> Orotate + Hydroquinone (R01868, EC 1.3.5.2). Catalysed by dihydroorotate dehydrogenase: XU06_14990.
(5) Orotate + 5-Phospho-alpha-D-ribose 1-diphosphate <=> Orotidine 5'-phosphate. Orotidine 5'-phosphate + Diphosphate <=> Orotate + 5-Phospho-alpha-D-ribose 1-diphosphate (R01870, EC 2.4.2.10). Catalysed by orotate phosphoribosyltransferase: XU06_06835.
(6) Orotidine 5'-phosphate <=> UMP. Orotidine 5'-phosphate <=> UMP + CO2 (R00965, EC 4.1.1.23). Catalysed by orotidine-5'-phosphate decarboxylase: XU06_13960.

[Tryptophan metabolism, tryptophan => kynurenine => 2-aminomuconate (module M00038, partly present)]
(1) L-Tryptophan <=> L-Formylkynurenine. Reaction R00678 (XU06_04705), as in step 1 of module M00912.
(2) L-Formylkynurenine <=> L-Kynurenine. Reaction R01959 (XU06_26310), as in step 2 of module M00912.
(3) L-Kynurenine <=> 3-Hydroxy-L-kynurenine. Reaction R01960.
(4) 3-Hydroxy-L-kynurenine <=> 3-Hydroxyanthranilate. Reaction R02668 (XU06_26305), as in step 4 of module M00912.
(5) 3-Hydroxyanthranilate <=> 2-Amino-3-carboxymuconate semialdehyde. Reaction R02665 (XU06_02475), as in step 5 of module M00912.
(6) 2-Amino-3-carboxymuconate semialdehyde <=> 2-Aminomuconate semialdehyde. 2-Amino-3-carboxymuconate semialdehyde <=> 2-Aminomuconate semialdehyde + CO2 (R04323, EC 4.1.1.45). Catalysed by aminocarboxymuconate-semialdehyde decarboxylase: XU06_02480.
(7) 2-Aminomuconate semialdehyde <=> 2-Aminomuconate. 2-Aminomuconate semialdehyde + NAD+ + H2O <=> 2-Aminomuconate + H+ + NADH (R03889, EC 1.2.1.32). Catalysed by aminomuconate-semialdehyde/2-hydroxymuconate-6-semialdehyde dehydrogenase: XU06_02460.

[F420 biosynthesis, archaea (module M00378, partly present)]
(1) 5-Amino-6-(1-D-ribitylamino)uracil <=> 5-Amino-5-(4-hydroxybenzyl)-6-(D-ribitylimino)-5,6-dihydrouracil. 5-Amino-6-(1-D-ribitylamino)uracil + L-Tyrosine + S-Adenosyl-L-methionine <=> 5-Amino-5-(4-hydroxybenzyl)-6-(D-ribitylimino)-5,6-dihydrouracil + Iminoglycine + L-Methionine + 5'-Deoxyadenosine (R12161, EC 2.5.1.147). Catalysed by FO synthase: fbiC (XU06_19700).
(2) 5-Amino-5-(4-hydroxybenzyl)-6-(D-ribitylimino)-5,6-dihydrouracil <=> 7,8-Didemethyl-8-hydroxy-5-deazariboflavin. 5-Amino-5-(4-hydroxybenzyl)-6-(D-ribitylimino)-5,6-dihydrouracil + S-Adenosyl-L-methionine <=> 7,8-Didemethyl-8-hydroxy-5-deazariboflavin + Ammonia + L-Methionine + 5'-Deoxyadenosine (R12162, EC 4.3.1.32). Catalysed by FO synthase: fbiC.
(3) New starting compound: (2S)-2-Phospholactate <=> (2S)-Lactyl-2-diphospho-5'-guanosine. (2S)-2-Phospholactate + GTP <=> (2S)-Lactyl-2-diphospho-5'-guanosine + Diphosphate (R09397, EC 2.7.7.68). Catalysed by 2-phospho-L-lactate/phosphoenolpyruvate guanylyltransferase: XU06_11540.
(4) (2S)-Lactyl-2-diphospho-5'-guanosine + 7,8-Didemethyl-8-hydroxy-5-deazariboflavin <=> Coenzyme F420-0. 7,8-Didemethyl-8-hydroxy-5-deazariboflavin + (2S)-Lactyl-2-diphospho-5'-guanosine <=> Coenzyme F420-0 + GMP (R09398, EC 2.7.8.28). Catalysed by LPPG:FO 2-phospho-L-lactate transferase: XU06_10510.
(5) Coenzyme F420-0 <=> Coenzyme F420-1. Coenzyme F420-0 + GTP + L-Glutamate <=> Coenzyme F420-1 + GDP + Orthophosphate (R09399, EC 6.3.2.31). Catalysed by dehydro coenzyme F420 reductase / coenzyme F420-0:L-glutamate ligase / coenzyme F420-1:gamma-L-glutamate ligase: XU06_10505.
(6) Coenzyme F420-1 <=> Coenzyme F420. Coenzyme F420-1 + GTP + L-Glutamate <=> Coenzyme F420 + GDP + Orthophosphate (R09400, EC 6.3.2.34). Catalysed by dehydro coenzyme F420 reductase / coenzyme F420-0:L-glutamate ligase / coenzyme F420-1:gamma-L-glutamate ligase: XU06_10505.

[Xylene degradation, xylene => methylbenzoate (module M00537, partly present)]
(1) p-Xylene <=> 4-Methylbenzyl alcohol. Reaction R05288.
(2) 4-Methylbenzyl alcohol <=> p-Tolualdehyde. 4-Methylbenzyl alcohol + NAD+ <=> p-Tolualdehyde + NADH + H+ (R05282, EC 1.1.1.90). Catalysed by aryl-alcohol dehydrogenase: XU06_01695, XU06_23065, XU06_31860.
(3) p-Tolualdehyde <=> Toluate. p-Tolualdehyde + NADP+ + H2O <=> Toluate + NADPH + H+ (R05289, EC 1.2.1.28). Catalysed by benzaldehyde dehydrogenase (NAD): XU06_26930.
(4) New starting compound: o-Xylene <=> 2-Methylbenzyl alcohol. Reaction R05442.
(5) 2-Methylbenzyl alcohol <=> 2-Methylbenzaldehyde. 2-Methylbenzyl alcohol + NAD+ <=> 2-Methylbenzaldehyde + NADH + H+ (R05348, EC 1.1.1.90). Catalysed by aryl-alcohol dehydrogenase: XU06_01695, XU06_23065, XU06_31860.
(6) 2-Methylbenzaldehyde <=> o-Toluate. 2-Methylbenzaldehyde + NADP+ + H2O <=> o-Toluate + NADPH + H+ (R05663, EC 1.2.1.28). Catalysed by benzaldehyde dehydrogenase (NAD): XU06_26930.
(7) New starting compound: m-Xylene <=> 3-Methylbenzyl alcohol. Reaction R05443.
(8) 3-Methylbenzyl alcohol <=> 3-Methylbenzaldehyde. 3-Methylbenzyl alcohol + NAD+ <=> 3-Methylbenzaldehyde + NADH + H+ (R05347, EC 1.1.1.90). Catalysed by aryl-alcohol dehydrogenase: XU06_01695, XU06_23065, XU06_31860.
(9) 3-Methylbenzaldehyde <=> m-Methylbenzoate. 3-Methylbenzaldehyde + NADP+ + H2O <=> m-Methylbenzoate + NADPH + H+ (R05664, EC 1.2.1.28). Catalysed by benzaldehyde dehydrogenase (NAD): XU06_26930.

[Purine degradation, xanthine => urea (module M00546, partly present)]
(1) Xanthine <=> Urate. Reaction R02103 or R02107.
(2) Urate <=> 5-Hydroxyisourate. Urate + Oxygen + H2O <=> 5-Hydroxyisourate + Hydrogen peroxide (R02106, EC 1.7.3.3). Catalysed by urate oxidase: XU06_10315.
(3) 5-Hydroxyisourate <=> 5-Hydroxy-2-oxo-4-ureido-2,5-dihydro-1H-imidazole-5-carboxylate. 5-Hydroxyisourate + H2O <=> 5-Hydroxy-2-oxo-4-ureido-2,5-dihydro-1H-imidazole-5-carboxylate (R06601, EC 3.5.2.17). Catalysed by 5-hydroxyisourate hydrolase: XU06_10320.
(4) 5-Hydroxy-2-oxo-4-ureido-2,5-dihydro-1H-imidazole-5-carboxylate <=> (S)-Allantoin. 5-Hydroxy-2-oxo-4-ureido-2,5-dihydro-1H-imidazole-5-carboxylate <=> (S)-Allantoin + CO2 (R06604, EC 4.1.1.97). Catalysed by 2-oxo-4-hydroxy-4-carboxy-5-ureidoimidazoline decarboxylase: XU06_03145, XU06_10325.
(5) (S)-Allantoin <=> Allantoate. (S)-Allantoin + H2O <=> Allantoate (R02425, EC 3.5.2.5). Catalysed by allantoinase: XU06_22620.
(6) Allantoate <=> Urea. Allantoate + H2O <=> (S)-Ureidoglycolate + Urea (R02422, EC 3.5.3.4). Catalysed by allantoicase: XU06_22625.

[Trehalose biosynthesis, D-glucose-1P => trehalose (module M00565, partly present)]
(1) D-Glucose 1-phosphate <=> ADP-glucose. Reaction R00948 (XU06_19590), as in step 3 of module M00854.
(2) ADP-glucose <=> Amylose. Reaction R02421.
(3) Amylose <=> Starch. Reaction R02110 (XU06_18220, XU06_11320), as in step 5 of module M00854.
(4) Starch <=> Maltodextrin. Starch + n H2O <=> (n+1) Maltodextrin (R11261, EC 3.2.1.68). Catalysed by isoamylase: XU06_11270, XU06_16260.
(5) Maltodextrin <=> 1-alpha-D-[(1->4)-alpha-D-Glucosyl](n-1)-alpha-D-glucopyranoside (R01824, EC 5.4.99.15). Catalysed by (1->4)-alpha-D-glucan 1-alpha-D-glucosylmutase: XU06_16265.
(6) 1-alpha-D-[(1->4)-alpha-D-Glucosyl](n-1)-alpha-D-glucopyranoside <=> alpha,alpha-Trehalose. 1-alpha-D-[(1->4)-alpha-D-Glucosyl](n-1)-alpha-D-glucopyranoside + H2O <=> alpha,alpha-Trehalose + Maltodextrin (R11256, EC 3.2.1.141). Catalysed by maltooligosyltrehalose trehalohydrolase: XU06_16350.

[Thiamine biosynthesis, prokaryotes, AIR (+ DXP/glycine) => TMP/TPP (module M00895, partly present)]
(1) Sulfur-carrier protein <=> Adenylyl-[sulfur-carrier protein]. Reaction R07459.
(2) Adenylyl-[sulfur-carrier protein] <=> Thiocarboxy-[sulfur-carrier protein]. Reaction R07461.
(3) New starting compound: Glycine <=> Iminoglycine. Glycine + Oxygen <=> Iminoglycine + Hydrogen peroxide (R07463, EC 1.4.3.19). Catalysed by glycine oxidase: XU06_07255.
(4) 1-Deoxy-D-xylulose 5-phosphate + Iminoglycine + Thiocarboxy-[sulfur-carrier protein] <=> 2-[(2R,5Z)-2-Carboxy-4-methylthiazol-5(2H)-ylidene]ethyl phosphate. 1-Deoxy-D-xylulose 5-phosphate + Iminoglycine + Thiocarboxy-[sulfur-carrier protein] <=> 2-[(2R,5Z)-2-Carboxy-4-methylthiazol-5(2H)-ylidene]ethyl phosphate + Sulfur-carrier protein + 2 H2O (R10247, EC 2.8.1.10). Catalysed by thiazole synthase: thiG (XU06_07265).
(5) 2-[(2R,5Z)-2-Carboxy-4-methylthiazol-5(2H)-ylidene]ethyl phosphate <=> 2-(2-Carboxy-4-methylthiazol-5-yl)ethyl phosphate. Reaction R09977.
(6) New starting compound: Aminoimidazole ribotide <=> 4-Amino-2-methyl-5-(phosphooxymethyl)pyrimidine. Reaction R03472.
(7) 4-Amino-2-methyl-5-(phosphooxymethyl)pyrimidine <=> 4-Amino-5-hydroxymethyl-2-methylpyrimidine diphosphate. Reaction R04509 (XU06_07290), as in step 3 of module M00899.
(8) 4-Amino-5-hydroxymethyl-2-methylpyrimidine diphosphate + 2-(2-Carboxy-4-methylthiazol-5-yl)ethyl phosphate <=> Thiamin monophosphate. 4-Amino-5-hydroxymethyl-2-methylpyrimidine diphosphate + 2-(2-Carboxy-4-methylthiazol-5-yl)ethyl phosphate <=> Thiamin monophosphate + Diphosphate + CO2 (R10712, EC 2.5.1.3). Catalysed by thiamine-phosphate pyrophosphorylase: XU06_07250.
(9) Thiamin monophosphate <=> Thiamin diphosphate. ATP + Thiamin monophosphate <=> ADP + Thiamin diphosphate (R00617, EC 2.7.4.16). Catalysed by thiamine-monophosphate kinase: XU06_11565.

[Tyrosine degradation, tyrosine => homogentisate (module M00044, partly present)]
(1) L-Tyrosine <=> 3-(4-Hydroxyphenyl)pyruvate. L-Tyrosine + 2-Oxoglutarate <=> 3-(4-Hydroxyphenyl)pyruvate + L-Glutamate (R00734, EC 2.6.1.1, 2.6.1.9). Catalysed by aspartate aminotransferase: XU06_01510; histidinol-phosphate aminotransferase: XU06_01540, XU06_15980, XU06_17030, XU06_24740.
(2) 3-(4-Hydroxyphenyl)pyruvate <=> Homogentisate. 3-(4-Hydroxyphenyl)pyruvate + Oxygen <=> Homogentisate + CO2 (R02521, EC 1.13.11.27). Catalysed by 4-hydroxyphenylpyruvate dioxygenase: XU06_24400.
(3) Homogentisate <=> 4-Maleylacetoacetate. Homogentisate + Oxygen <=> 4-Maleylacetoacetate (R02519, EC 1.13.11.5). Catalysed by homogentisate 1,2-dioxygenase: XU06_22400.
(4) 4-Maleylacetoacetate <=> 4-Fumarylacetoacetate. Reaction R03181.
(5) 4-Fumarylacetoacetate <=> Acetoacetate + Fumarate. Acetoacetate + Fumarate <=> 4-Fumarylacetoacetate + H2O (R01364, EC 3.7.1.2). Catalysed by fumarylacetoacetase: XU06_22410.

[Pantothenate biosynthesis, valine/L-aspartate => pantothenate (module M00119, partly present)]
(1) L-Valine <=> 3-Methyl-2-oxobutanoic acid. Reaction R01214 (XU06_16790), as in step 5 of module M00019.
(2) 3-Methyl-2-oxobutanoic acid <=> 2-Dehydropantoate. 5,10-Methylenetetrahydrofolate + 3-Methyl-2-oxobutanoic acid + H2O <=> Tetrahydrofolate + 2-Dehydropantoate (R01226, EC 2.1.2.11). Catalysed by 3-methyl-2-oxobutanoate hydroxymethyltransferase: XU06_16980.
(3) 2-Dehydropantoate <=> (R)-Pantoate. Reaction R02472.
(4) New starting compound: L-Aspartate <=> beta-Alanine. L-Aspartate <=> beta-Alanine + CO2 (R00489, EC 4.1.1.11, 4.1.1.15). Catalysed by aspartate 1-decarboxylase: XU06_03300; glutamate decarboxylase: XU06_16420.
(5) (R)-Pantoate + beta-Alanine <=> Pantothenate. ATP + (R)-Pantoate + beta-Alanine <=> AMP + Diphosphate + Pantothenate (R02473, EC 6.3.2.1). Catalysed by pantoate--beta-alanine ligase: XU06_03295.

[Molybdenum cofactor biosynthesis, GTP => molybdenum cofactor (module M00880, partly present)]
(1) GTP <=> (8S)-3',8-Cyclo-7,8-dihydroguanosine 5'-triphosphate. GTP + S-Adenosyl-L-methionine + Reduced acceptor <=> (8S)-3',8-Cyclo-7,8-dihydroguanosine 5'-triphosphate + 5'-Deoxyadenosine + L-Methionine + Acceptor (R09394, EC 4.1.99.22). Catalysed by GTP 3',8-cyclase: XU06_11170, XU06_29810.
(2) (8S)-3',8-Cyclo-7,8-dihydroguanosine 5'-triphosphate <=> Precursor Z. (8S)-3',8-Cyclo-7,8-dihydroguanosine 5'-triphosphate + H2O <=> Precursor Z + Diphosphate (R11372, EC 4.6.1.17). Catalysed by cyclic pyranopterin monophosphate synthase: XU06_11160.
(3) Precursor Z <=> Molybdopterin. Precursor Z + 2 Thiocarboxy-[sulfur-carrier protein] <=> Molybdopterin + 2 Sulfur-carrier protein (R09395, EC 2.8.1.12). Catalysed by molybdopterin synthase catalytic subunit: XU06_11155, XU06_29815.
(4) Molybdopterin <=> Adenylated molybdopterin. Reaction R09726.
(5) Adenylated molybdopterin <=> Molybdoenzyme molybdenum cofactor. Adenylated molybdopterin + Molybdate <=> Molybdoenzyme molybdenum cofactor + AMP + H2O (R09735, EC 2.10.1.1). Catalysed by molybdopterin molybdotransferase: XU06_10820, XU06_11165, XU06_20765.

[Adenine ribonucleotide degradation, AMP => Urate (module M00958, partly present)]
(1) AMP <=> IMP. Reaction R00181.
(2) IMP <=> Inosine. IMP + H2O <=> Inosine + Orthophosphate (R01126, EC 3.1.3.5). Catalysed by 5'-nucleotidase: XU06_01535, XU06_07005, XU06_29960; 5'-nucleotidase: XU06_07115.
(3) From the substrate of step 1: AMP <=> Adenosine. AMP + H2O <=> Adenosine + Orthophosphate (R00183, EC 3.1.3.5). Catalysed by 5'-nucleotidase: XU06_01535, XU06_07005, XU06_29960; 5'-nucleotidase: XU06_07115.
(4) Adenosine <=> Inosine. Adenosine + H2O <=> Inosine + Ammonia (R01560, EC 3.5.4.4). Catalysed by adenosine deaminase: XU06_10080; purine-nucleoside/S-methyl-5'-thioadenosine phosphorylase / adenosine deaminase: XU06_16475.
(5) Inosine <=> Hypoxanthine. Inosine + Orthophosphate <=> Hypoxanthine + alpha-D-Ribose 1-phosphate (R01863, EC 2.4.2.1). Catalysed by purine-nucleoside phosphorylase: XU06_10120; purine-nucleoside/S-methyl-5'-thioadenosine phosphorylase / adenosine deaminase: XU06_16475.
(6) Hypoxanthine <=> Xanthine. Reaction R01768 or R01769.
(7) Xanthine <=> Urate. Reaction R02103 or R02107.

[Ergothioneine biosynthesis, bacteria, histidine => ergothioneine (module M01062, partly present)]
(1) L-Glutamate + L-Cysteine <=> gamma-L-Glutamyl-L-cysteine. ATP + L-Glutamate + L-Cysteine <=> ADP + Orthophosphate + gamma-L-Glutamyl-L-cysteine (R00894, EC 6.3.2.2). Catalysed by glutamate---cysteine ligase: XU06_20415; glutamate---cysteine ligase / carboxylate-amine ligase: XU06_05600, XU06_07335, XU06_27715.
(2) New starting compound: L-Histidine <=> Hercynine. L-Histidine + 3 S-Adenosyl-L-methionine + H+ <=> Hercynine + 3 S-Adenosyl-L-homocysteine (R01169, EC 2.1.1.44). Catalysed by L-histidine Nalpha-methyltransferase: XU06_20400.
(3) gamma-L-Glutamyl-L-cysteine + Hercynine <=> gamma-L-Glutamyl-S-(hercyn-2-yl)-L-cysteine S-oxide. Hercynine + gamma-L-Glutamyl-L-cysteine + Oxygen <=> gamma-L-Glutamyl-S-(hercyn-2-yl)-L-cysteine S-oxide + H2O (R11013, EC 1.14.99.50). Catalysed by gamma-glutamyl hercynylcysteine S-oxide synthase: XU06_20410.
(4) gamma-L-Glutamyl-S-(hercyn-2-yl)-L-cysteine S-oxide <=> S-(Hercyn-2-yl)-L-cysteine S-oxide. gamma-L-Glutamyl-S-(hercyn-2-yl)-L-cysteine S-oxide + H2O <=> S-(Hercyn-2-yl)-L-cysteine S-oxide + L-Glutamate (R11021, EC 3.5.1.118). Catalysed by gamma-glutamyl hercynylcysteine S-oxide hydrolase: XU06_20405.
(5) S-(Hercyn-2-yl)-L-cysteine S-oxide <=> Ergothioneine. Reaction R11023.

[Phenylalanine biosynthesis, chorismate => phenylpyruvate => phenylalanine (module M00024, partly present)]
(1) Chorismate <=> Prephenate (R01715, EC 5.4.99.5). Catalysed by chorismate mutase: XU06_20985.
(2) Prephenate <=> Phenylpyruvate. Prephenate <=> Phenylpyruvate + H2O + CO2 (R01373, EC 4.2.1.51). Catalysed by prephenate dehydratase: XU06_00950.
(3) Phenylpyruvate <=> L-Phenylalanine. L-Phenylalanine + 2-Oxoglutarate <=> Phenylpyruvate + L-Glutamate (R00694, EC 2.6.1.1, 2.6.1.9). Catalysed by aspartate aminotransferase: XU06_01510; histidinol-phosphate aminotransferase: XU06_01540, XU06_15980, XU06_17030, XU06_24740.

[C10-C20 isoprenoid biosynthesis, bacteria (module M00364, partly present)]
(1) Dimethylallyl diphosphate + Isopentenyl diphosphate <=> Geranyl diphosphate. Dimethylallyl diphosphate + Isopentenyl diphosphate <=> Diphosphate + Geranyl diphosphate (R01658, EC 2.5.1.1). Catalysed by geranylgeranyl diphosphate synthase, type I: XU06_16575.
(2) Geranyl diphosphate + Isopentenyl diphosphate <=> trans,trans-Farnesyl diphosphate. Geranyl diphosphate + Isopentenyl diphosphate <=> Diphosphate + trans,trans-Farnesyl diphosphate (R02003, EC 2.5.1.10). Catalysed by geranylgeranyl diphosphate synthase, type I: XU06_16575.
(3) trans,trans-Farnesyl diphosphate + Isopentenyl diphosphate <=> Geranylgeranyl diphosphate. trans,trans-Farnesyl diphosphate + Isopentenyl diphosphate <=> Diphosphate + Geranylgeranyl diphosphate (R02061, EC 2.5.1.29). Catalysed by geranylgeranyl diphosphate synthase, type I: XU06_16575.

[C1-unit interconversion, prokaryotes (module M00140, partly present)]
(1) Tetrahydrofolate <=> 5,10-Methylenetetrahydrofolate. 5,10-Methylenetetrahydrofolate + Glycine + H2O <=> Tetrahydrofolate + L-Serine (R00945, EC 2.1.2.1). Catalysed by glycine hydroxymethyltransferase: XU06_18350, XU06_20050.
(2) 5,10-Methylenetetrahydrofolate <=> 5,10-Methenyltetrahydrofolate. 5,10-Methylenetetrahydrofolate + NADP+ <=> 5,10-Methenyltetrahydrofolate + NADPH (R01220, EC 1.5.1.5). Catalysed by methylenetetrahydrofolate dehydrogenase (NADP+) / methenyltetrahydrofolate cyclohydrolase: XU06_09835, XU06_15625.
(3) 5,10-Methenyltetrahydrofolate <=> 10-Formyltetrahydrofolate. 5,10-Methenyltetrahydrofolate + H2O <=> 10-Formyltetrahydrofolate + H+ (R01655, EC 3.5.4.9). Catalysed by methylenetetrahydrofolate dehydrogenase (NADP+) / methenyltetrahydrofolate cyclohydrolase: XU06_09835, XU06_15625.
(4) 10-Formyltetrahydrofolate <=> Tetrahydrofolate. Reaction R00943.

[Isoleucine biosynthesis, pyruvate => 2-oxobutanoate (module M00535, partly present)]
(1) Pyruvate <=> (R)-2-Methylmalate. Reaction R07399.
(2) (R)-2-Methylmalate <=> 2-Methylmaleate. (R)-2-Methylmalate <=> 2-Methylmaleate + H2O (R03896, EC 4.2.1.35). Catalysed by 3-isopropylmalate/(R)-2-methylmalate dehydratase large subunit: XU06_11515; 3-isopropylmalate/(R)-2-methylmalate dehydratase small subunit: XU06_11520.
(3) 2-Methylmaleate <=> D-erythro-3-Methylmalate. 2-Methylmaleate + H2O <=> D-erythro-3-Methylmalate (R03898, EC 4.2.1.35). Catalysed by 3-isopropylmalate/(R)-2-methylmalate dehydratase large subunit: XU06_11515; 3-isopropylmalate/(R)-2-methylmalate dehydratase small subunit: XU06_11520.
(4) D-erythro-3-Methylmalate <=> 2-Oxobutanoate. 2-Oxobutanoate + CO2 + NADH + H+ <=> D-erythro-3-Methylmalate + NAD+ (R00994, EC 1.1.1.85). Catalysed by 3-isopropylmalate dehydrogenase: XU06_11470, XU06_15550.

[Betaine degradation, bacteria, betaine => pyruvate (module M00975, partly present)]
(1) Betaine <=> N,N-Dimethylglycine. Reaction R13016.
(2) N,N-Dimethylglycine <=> Sarcosine. Reaction R01564 or R01565 or R13028.
(3) Sarcosine <=> Glycine. Sarcosine + H2O + Oxygen <=> Glycine + Formaldehyde + Hydrogen peroxide (R00610, EC 1.5.3.1). Catalysed by sarcosine oxidase: XU06_07140.
(4) Glycine <=> L-Serine. Reaction R00945 (XU06_18350, XU06_20050), as in step 1 of module M00140.
(5) L-Serine <=> Pyruvate. L-Serine <=> Pyruvate + Ammonia (R00220, EC 4.3.1.17, 4.3.1.19). Catalysed by L-serine dehydratase: XU06_11980; threonine dehydratase: XU06_09685, XU06_16365, XU06_20115, XU06_26260.

[Guanine ribonucleotide degradation, GMP => Urate (module M00959, partly present)]
(1) GMP <=> Guanosine. GMP + H2O <=> Guanosine + Orthophosphate (R01227, EC 3.1.3.5). Catalysed by 5'-nucleotidase: XU06_01535, XU06_07005, XU06_29960; 5'-nucleotidase: XU06_07115.
